Valine, leucine and isoleucine degradation in an organism or community that the file does not name
Subsystem of YH_bin_26_pep (JianfengLiu1/Biohydrogen_GEMs_iMeta), a genome-scale metabolic model of an organism or community that the file does not name. It holds 5 reactions and 8 genes.
The model file names no subsystems; reactions are grouped by the subsystem or pathway that their identifiers have in BiGG, VMH, KEGG or MetaCyc, so a group may be only a fragment of its pathway.

- 2-Methylprop-2-enoyl-CoA + H2O → (S)-3-Hydroxyisobutyryl-CoA in the cytosol. 3-hydroxyacyl-CoA dehydratase (3-hydroxyisobutyryl-CoA) (mitochondria) (EC 4.2.1.17), encoded by YH_bin_26_GM000138 or YH_bin_26_GM000451 or YH_bin_26_GM000710. Rhea 31175, 31176; KEGG R04224; MetaNetX MNXR138263.
- Trans-2-Methylbut-2-enoyl-CoA + H2O → (S)-3-Hydroxy-2-methylbutyryl-CoA in the cytosol. 2 Methylprop 2 enoyl CoA  2 Methylbut 2 enoyl CoA (EC 4.2.1.17), encoded by YH_bin_26_GM000138 or YH_bin_26_GM000451 or YH_bin_26_GM000710 or YH_bin_26_GM001366. Rhea 31119, 31120; KEGG R04204; MetaNetX MNXR97894.
- (S)-3-Hydroxy-2-methylbutyryl-CoA + NAD+ ⇌ 2-Methyl-3-acetoacetyl-CoA + H+ + NADH in the cytosol. 3 hydroxyacyl CoA dehydrogenase  2 Methylacetoacetyl CoA (EC 1.1.1.178, 1.1.1.35), encoded by YH_bin_26_GM000710 or YH_bin_26_GM000897 or YH_bin_26_GM000997 or YH_bin_26_GM001716. Rhea 13281, 13282; KEGG R04203; MetaNetX MNXR100550.
- 2-Methyl-3-acetoacetyl-CoA + CoA → Acetyl-CoA + Propanoyl-CoA in the cytosol. 2-Methylacetyl-CoA thiolase (EC 2.3.1.16, 2.3.1.9), encoded by YH_bin_26_GM002073. Rhea 30719, 30720; KEGG R00927; MetaNetX MNXR95195.
- (S)-3-Methyl-2-oxopentanoate + CoA + NAD+ → 2-Methylbutanoyl-CoA + CO2 + NADH in the cytosol. 2-oxoisovalerate dehydrogenase (acylating; 3-methyl-2-oxopentanoate) (EC 1.2.1.25), no gene assigned. Rhea 30907, 30908; MetaNetX MNXR102174.

Genes: YH_bin_26_GM000138, YH_bin_26_GM000451, YH_bin_26_GM000710, YH_bin_26_GM001366, YH_bin_26_GM000897, YH_bin_26_GM000997, YH_bin_26_GM001716, YH_bin_26_GM002073